Galactose metabolism in Lactiplantibacillus plantarum
Subsystem of Lactobacillus plantarum strain CRL 1506 (Tjmoutinho/Lactobacillus), a genome-scale metabolic model of Lactiplantibacillus plantarum. It holds 16 reactions and 21 genes.
The model file names no subsystems; reactions are grouped by the subsystem or pathway that their identifiers have in BiGG, VMH, KEGG or MetaCyc, so a group may be only a fragment of its pathway.

1. UDPglucose 4-epimerase (rxn00214_c), EC 5.1.3.2
   UDP-glucose <-> UDP-galactose  (cytosol)
   Genes: 1590_._167_._peg_._1948 or 1590_._167_._peg_._2021 or 1590_._167_._peg_._2966 or 1590_._167_._peg_._739

2. UDP-D-galactopyranose furanomutase (rxn00358_c), EC 5.4.99.9
   UDP-galactose <-> UDP-D-galacto-1,4-furanose  (cytosol)
   Genes: 1590_._167_._peg_._2937 or 1590_._167_._peg_._2983

3. UTP:alpha-D-galactose-1-phosphate uridylyltransferase (rxn00355_c), EC 2.7.7.10
   UTP + D-Galactose 1-phosphate <-> PPi + UDP-galactose  (cytosol)
   Genes: 1590_._167_._peg_._1949 or 1590_._167_._peg_._2081

4. D-Galactose 6-phosphate ketol-isomerase (rxn02318_c), EC 5.3.1.26
   6-Phospho-D-galactose <-> D-Tagatose 6-phosphate  (cytosol)
   Genes: 1590_._167_._peg_._1889

5. UTP:D-Tagatose 6-phosphate 1-phosphotransferase (rxn02316_c), EC 2.7.1.11
   UTP + D-Tagatose 6-phosphate <-> UDP + H+ + D-Tagatose 1,6-biphosphate  (cytosol)
   Genes: 1590_._167_._peg_._465 or 1590_._167_._peg_._947

6. CTP:D-Tagatose 6-phosphate 1-phosphotransferase (rxn02315_c), EC 2.7.1.11
   CTP + D-Tagatose 6-phosphate <-> H+ + CDP + D-Tagatose 1,6-biphosphate  (cytosol)
   Genes: 1590_._167_._peg_._465 or 1590_._167_._peg_._947

7. ATP:D-tagatose-6-phosphate 1-phosphotransferase (rxn02314_c), EC 2.7.1.11, 2.7.1.144, 2.7.1.56
   ATP + D-Tagatose 6-phosphate <-> ADP + H+ + D-Tagatose 1,6-biphosphate  (cytosol)
   Genes: 1590_._167_._peg_._748 or 1590_._167_._peg_._342 or (1590_._167_._peg_._465 or 1590_._167_._peg_._947) or 1590_._167_._peg_._1947

8. ITP:D-Tagatose 6-phosphate 1-phosphotransferase (rxn02317_c), EC 2.7.1.11
   ITP + D-Tagatose 6-phosphate <-> H+ + IDP + D-Tagatose 1,6-biphosphate  (cytosol)
   Genes: 1590_._167_._peg_._465 or 1590_._167_._peg_._947

9. Galactitol-1-phosphate:NAD oxidoreductase (rxn03856_c), EC 1.1.1.-, 1.1.1.251
   NAD + Galactitol 1-phosphate <-> NADH + H+ + D-Tagatose 6-phosphate  (cytosol)
   Genes: 1590_._167_._peg_._1898 or 1590_._167_._peg_._1898

10. a-galactosidase (stachyose) (rxn02596_c), EC 3.2.1.22
   H2O + Stachyose -> Galactose + Melitose  (cytosol)
   Genes: 1590_._167_._peg_._1944

11. melibiose galactohydrolase (rxn00817_c), EC 3.2.1.22
   H2O + Melibiose <-> D-Glucose + Galactose  (cytosol)
   Genes: 1590_._167_._peg_._1944

12. ATP:D-galactose 1-phosphotransferase (rxn00808_c), EC 2.7.1.6
   ATP + Galactose <-> ADP + H+ + D-Galactose 1-phosphate  (cytosol)
   Genes: 1590_._167_._peg_._1947

13. Raffinose galactohydrolase (rxn00818_c), EC 3.2.1.22
   H2O + Melitose -> Sucrose + Galactose  (cytosol)
   Genes: 1590_._167_._peg_._1944

14. sucrose glucohydrolase (rxn00575_c), EC 3.2.1.10, 3.2.1.20, 3.2.1.48
   H2O + Sucrose -> D-Glucose + D-Fructose  (cytosol)
   Genes: (1590_._167_._peg_._1790 or 1590_._167_._peg_._1804 or 1590_._167_._peg_._1807) or 1590_._167_._peg_._1590

15. 2-dehydro-3-deoxy-D-galactonate-6-phosphate D-glyceraldehyde-3-phosphate-lyase (pyruvate-forming) (rxn00783_c), EC 4.1.2.21, 4.1.2.55
   2-Dehydro-3-deoxy-D-galactonate 6-phosphate <-> Pyruvate + Glyceraldehyde3-phosphate  (cytosol)
   Genes: 1590_._167_._peg_._1043

16. rxn03838 (rxn03838_c), EC 3.2.1.22
   H2O + Manninotriose -> Galactose + Melibiose  (cytosol)
   Genes: 1590_._167_._peg_._1944